Pathway: Ascorbate and aldarate metabolism - Verrucosispora sp. TAA-831
KEGG pathway vet00053
Organism: Verrucosispora sp. TAA-831 (Prokaryotes > Bacteria > Actinomycetota > Micromonospora)
The steps and any description are KEGG's general ones. This genome's genes are matched to them by orthology.
Only part of this genome's gene assignments is listed here.
Class: Metabolism > Carbohydrate metabolism

Reactions:
  L-Ribulose 5-phosphate <=> D-Xylulose 5-phosphate (R05850, EC 5.1.3.4). Catalysed by L-ribulose-5-phosphate 4-epimerase: ACQVFL_12665.
